# Degradation of aromatic compounds - Mycobacterium heckeshornense
KEGG pathway mhek01220
Organism: Mycobacterium heckeshornense (Prokaryotes > Bacteria > Actinomycetota > Mycobacterium)
Genes are placed on KEGG's reference pathway by orthology. The organism may not use every step.
Class: Pathway map

Microorganisms are known to be capable of degrading diverse chemical substances including man-made chemicals in the environment that are mostly aromatic compounds. This diagram illustrates combination patterns of reaction modules for biodegradation of aromatic compounds, consisting of three main types of ring dihydroxylation modules, followed by meta- or ortho-cleavage modules, together with an optional preprocessing module for converting methyl group to carboxyl group on the aromatic ring.

## Trans-cinnamate degradation, trans-cinnamate => acetyl-CoA (module M00545, complete in this genome)
1. trans-Cinnamate => cis-3-(3-Carboxyethenyl)-3,5-cyclohexadiene-1,2-diol. trans-Cinnamate + Oxygen + NADH + H+ <=> cis-3-(3-Carboxyethenyl)-3,5-cyclohexadiene-1,2-diol + NAD+ (R06783, EC 1.14.12.19). Catalysed by 3-phenylpropionate/trans-cinnamate dioxygenase ferredoxin reductase component: JMUB5695_00800, JMUB5695_02445.
2. cis-3-(3-Carboxyethenyl)-3,5-cyclohexadiene-1,2-diol => trans-2,3-Dihydroxycinnamate. Reaction R06785. No gene is listed for this step.
3. From the substrate of step 1: trans-Cinnamate => trans-3-Hydroxycinnamate. Reaction R06781. No gene is listed for this step.
4. trans-3-Hydroxycinnamate => trans-2,3-Dihydroxycinnamate. trans-3-Hydroxycinnamate + Oxygen + NADH + H+ <=> trans-2,3-Dihydroxycinnamate + H2O + NAD+ (R06787, EC 1.14.13.127). Catalysed by 3-(3-hydroxy-phenyl)propionate hydroxylase: mhpA (JMUB5695_00956).
5. trans-2,3-Dihydroxycinnamate => 2-Hydroxy-6-ketononatrienedioate. trans-2,3-Dihydroxycinnamate + Oxygen <=> 2-Hydroxy-6-ketononatrienedioate (R06788, EC 1.13.11.16). Catalysed by 2,3-dihydroxyphenylpropionate 1,2-dioxygenase: mhpB_1 (JMUB5695_00881), mhpB_2 (JMUB5695_00957).
6. 2-Hydroxy-6-ketononatrienedioate => 2-Hydroxy-2,4-pentadienoate. 2-Hydroxy-6-ketononatrienedioate + H2O <=> 2-Hydroxy-2,4-pentadienoate + Fumarate (R06789, EC 3.7.1.14). Catalysed by 2-hydroxy-6-oxonona-2,4-dienedioate hydrolase: JMUB5695_00955, JMUB5695_01012.
7. 2-Hydroxy-2,4-pentadienoate => 4-Hydroxy-2-oxopentanoate. 2-Hydroxy-2,4-pentadienoate + H2O <=> 4-Hydroxy-2-oxopentanoate (R02601, EC 4.2.1.80). Catalysed by 2-keto-4-pentenoate hydratase: hsaE (JMUB5695_00512).
8. 4-Hydroxy-2-oxopentanoate => Acetaldehyde. Acetaldehyde + Pyruvate <=> 4-Hydroxy-2-oxopentanoate (R00750, EC 4.1.3.39). Catalysed by 4-hydroxy 2-oxovalerate aldolase: JMUB5695_00514.
9. Acetaldehyde => Acetyl-CoA. Acetaldehyde + CoA + NAD+ <=> Acetyl-CoA + NADH + H+ (R00228, EC 1.2.1.10). Catalysed by acetaldehyde dehydrogenase: mhpF (JMUB5695_00513).

## Further reactions
E-Phenylitaconyl-CoA => (2S)-[(R)-Hydroxy(phenyl)methyl]succinyl-CoA. E-Phenylitaconyl-CoA + H2O <=> (2S)-[(R)-Hydroxy(phenyl)methyl]succinyl-CoA (R05599, EC 4.2.1.180). Catalysed by (E)-benzylidenesuccinyl-CoA hydratase: paaG_1 (JMUB5695_00854).
2-Oxo-2,3-dihydrofuran-5-acetate => 3-Oxoadipate. 2-Oxo-2,3-dihydrofuran-5-acetate + H2O <=> 3-Oxoadipate (R02991, EC 3.1.1.24). Catalysed by 3-oxoadipate enol-lactonase: rutD_2 (JMUB5695_03021).
2-Hydroxycyclohexane-1-carbonyl-CoA => 2-Oxocyclohexane-1-carbonyl-CoA. 2-Hydroxycyclohexane-1-carbonyl-CoA + NAD+ <=> 2-Oxocyclohexane-1-carbonyl-CoA + NADH + H+ (R05582, EC 1.1.1.-). Catalysed by 2-hydroxycyclohexanecarboxyl-CoA dehydrogenase: JMUB5695_00537, JMUB5695_00710, JMUB5695_01025, JMUB5695_04295.
Succinate + 2-Hydroxy-2,4-pentadienoate => 2-Hydroxy-6-oxonona-2,4-diene-1,9-dioate. 2-Hydroxy-2,4-pentadienoate + Succinate <=> 2-Hydroxy-6-oxonona-2,4-diene-1,9-dioate + H2O (R02603, EC 3.7.1.14). Catalysed by 2-hydroxy-6-oxonona-2,4-dienedioate hydrolase: JMUB5695_00955, JMUB5695_01012.
3,4-Dihydroxybenzoate => 3-Carboxy-cis,cis-muconate. 3,4-Dihydroxybenzoate + Oxygen <=> 3-Carboxy-cis,cis-muconate (R01631, EC 1.13.11.3). Catalysed by protocatechuate 3,4-dioxygenase, alpha subunit: pcaG (JMUB5695_03023); protocatechuate 3,4-dioxygenase, beta subunit: pcaH (JMUB5695_03024).
3-Carboxy-cis,cis-muconate => 2-Carboxy-2,5-dihydro-5-oxofuran-2-acetate. 2-Carboxy-2,5-dihydro-5-oxofuran-2-acetate <=> 3-Carboxy-cis,cis-muconate (R03307, EC 5.5.1.2). Catalysed by 3-carboxy-cis,cis-muconate cycloisomerase: pcaB (JMUB5695_03022).
2-Carboxy-2,5-dihydro-5-oxofuran-2-acetate => 2-Oxo-2,3-dihydrofuran-5-acetate. 2-Carboxy-2,5-dihydro-5-oxofuran-2-acetate <=> 2-Oxo-2,3-dihydrofuran-5-acetate + CO2 (R03470, EC 4.1.1.44). Catalysed by 4-carboxymuconolactone decarboxylase: JMUB5695_00607, JMUB5695_00990.
Cyclohexanone => epsilon-Caprolactone. Cyclohexanone + Oxygen + NADPH + H+ <=> epsilon-Caprolactone + NADP+ + H2O (R02231, EC 1.14.13.22). Catalysed by cyclohexanone monooxygenase: JMUB5695_04644.
3,4-Dihydroxy-9,10-secoandrosta-1,3,5(10)-triene-9,17-dione => 3-Hydroxy-5,9,17-trioxo-4,5:9,10-disecoandrosta-1(10),2-dien-4-oate. 3,4-Dihydroxy-9,10-secoandrosta-1,3,5(10)-triene-9,17-dione + Oxygen <=> 3-Hydroxy-5,9,17-trioxo-4,5:9,10-disecoandrosta-1(10),2-dien-4-oate (R04597, EC 1.13.11.25). Catalysed by 3,4-dihydroxy-9,10-secoandrosta-1,3,5(10)-triene-9,17-dione 4,5-dioxygenase: hsaC_1 (JMUB5695_00469), JMUB5695_00575.
3-Hydroxy-5,9,17-trioxo-4,5:9,10-disecoandrosta-1(10),2-dien-4-oate => 3-[(3aS,4S,7aS)-7a-Methyl-1,5-dioxo-octahydro-1H-inden-4-yl]propanoate. 3-Hydroxy-5,9,17-trioxo-4,5:9,10-disecoandrosta-1(10),2-dien-4-oate + H2O <=> 3-[(3aS,4S,7aS)-7a-Methyl-1,5-dioxo-octahydro-1H-inden-4-yl]propanoate + (2Z,4Z)-2-Hydroxyhexa-2,4-dienoate (R09883, EC 3.7.1.17). Catalysed by 4,5:9,10-diseco-3-hydroxy-5,9,17-trioxoandrosta-1(10),2-diene-4-oate hydrolase: bphD (JMUB5695_00468).
Phenanthrene-3,4-diol => 2-Hydroxy-2H-benzo[h]chromene-2-carboxylate. Phenanthrene-3,4-diol + Oxygen <=> 2-Hydroxy-2H-benzo[h]chromene-2-carboxylate (R05650, EC 1.13.11.-). Catalysed by extradiol dioxygenase: hsaC_2 (JMUB5695_00792).
3-(3-Hydroxyphenyl)propanoic acid => 3-(2,3-Dihydroxyphenyl)propanoate. 3-(3-Hydroxyphenyl)propanoic acid + Oxygen + NADH + H+ <=> 3-(2,3-Dihydroxyphenyl)propanoate + H2O + NAD+ (R06786, EC 1.14.13.127). Catalysed by 3-(3-hydroxy-phenyl)propionate hydroxylase: mhpA.
3-(2,3-Dihydroxyphenyl)propanoate => 2-Hydroxy-6-oxonona-2,4-diene-1,9-dioate. 3-(2,3-Dihydroxyphenyl)propanoate + Oxygen <=> 2-Hydroxy-6-oxonona-2,4-diene-1,9-dioate (R04376, EC 1.13.11.16). Catalysed by 2,3-dihydroxyphenylpropionate 1,2-dioxygenase: mhpB_1, mhpB_2.
Phenylpropanoate => cis-3-(Carboxy-ethyl)-3,5-cyclo-hexadiene-1,2-diol. Phenylpropanoate + Oxygen + NADH + H+ <=> cis-3-(Carboxy-ethyl)-3,5-cyclo-hexadiene-1,2-diol + NAD+ (R06782, EC 1.14.12.19). Catalysed by 3-phenylpropionate/trans-cinnamate dioxygenase ferredoxin reductase component: JMUB5695_00800, JMUB5695_02445.
1-Hydroxymethylnaphthalene => 1-Naphthaldehyde. 1-Hydroxymethylnaphthalene + NAD+ <=> 1-Naphthaldehyde + NADH + H+ (R06917, EC 1.1.1.1). Catalysed by S-(hydroxymethyl)glutathione dehydrogenase / alcohol dehydrogenase: adhB (JMUB5695_00596), JMUB5695_02108; alcohol dehydrogenase, propanol-preferring: adhA (JMUB5695_02450).
(2-Naphthyl)methanol => 2-Naphthaldehyde. (2-Naphthyl)methanol + NAD+ <=> 2-Naphthaldehyde + NADH + H+ (R06927, EC 1.1.1.1). Catalysed by S-(hydroxymethyl)glutathione dehydrogenase / alcohol dehydrogenase: adhB, JMUB5695_02108; alcohol dehydrogenase, propanol-preferring: adhA.

## Modules complete in this genome
Trans-cinnamate degradation, trans-cinnamate => acetyl-CoA (M00545)
